AGORA2 Escherichia coli KTE144: Purine catabolism
Organism: Escherichia coli KTE144
17 reactions and 24 genes.

1. 5aizc decarboxylase, EC 4.1.1.21
   5-amino-1-(5-phospho-D-ribosyl)imidazole-4-carboxylate + H+ → 5-amino-1-(5-phospho-D-ribosyl)imidazole + CO2  (cytosol)
   Genes: (A1YY_RS20670 and A1YY_RS20665) or A1YY_RS20670 or A1YY_RS20665

2. 5-Hydroxyisourate amidohydrolase
   5-Hydroxyisourate + H2O ⇌ 5-Hydroxy-2-oxo-4-ureido-2,5-dihydro-1H-imidazole-5-carboxylate + H+  (cytosol)
   Genes: WP_000126528.1 or A1YY_RS17865

3. Adenosine Deaminase, EC 3.5.4.4
   Adenosine + H2O + H+ → Inosine + Ammonium  (cytosol)
   Genes: WP_001599942.1 or A1YY_RS15100

4. Purine-Nucleoside Phosphorylase (Inosine), EC 2.4.2.1, 2.4.2.15
   Inosine + phosphate ⇌ Hypoxanthine + alpha-D-Ribose 1-phosphate  (cytosol)
   Genes: A1YY_RS01330 or A1YY_RS11280 or (WP_000283882.1 or WP_000224879.1)

5. Purine-Nucleoside Phosphorylase (Deoxyinosine), EC 2.4.2.1, 2.4.2.4
   Deoxyinosine + phosphate ⇌ 2-Deoxy-D-ribose 1-phosphate + Hypoxanthine  (cytosol)
   Genes: A1YY_RS01330 or A1YY_RS11280 or (WP_000283882.1 or WP_000224879.1)

6. Purine-Nucleoside Phosphorylase (Deoxyadenosine), EC 2.4.2.1
   2-deoxyadenosine + phosphate ⇌ 2-Deoxy-D-ribose 1-phosphate + Adenine  (cytosol)
   Genes: A1YY_RS01330 or A1YY_RS11280 or (WP_000283882.1 or WP_000224879.1)

7. Purine-Nucleoside Phosphorylase (Deoxyguanosine), EC 2.4.2.1, 2.4.2.4
   Deoxyguanosine + phosphate ⇌ 2-Deoxy-D-ribose 1-phosphate + Guanine  (cytosol)
   Genes: A1YY_RS01330 or A1YY_RS11280 or (WP_000283882.1 or WP_000224879.1)

8. Guanine Deaminase, EC 3.5.4.3
   Guanine + H2O + H+ → Ammonium + Xanthine  (cytosol)
   Genes: (WP_001600444.1 or A1YY_RS08795) or (WP_001599942.1 or A1YY_RS15100)

9. Xanthine phosphoribosyltransferase, reversible, EC 2.4.2.22, 2.4.2.8
   Diphosphate + Xanthosine 5-phosphate ⇌ 5-Phospho-alpha-D-ribose 1-diphosphate + Xanthine  (cytosol)
   Genes: A1YY_RS00620 or A1YY_RS21995 or WP_001291990.1

10. Xanthine:NAD+ Oxidoreductase, EC 1.17.1.4
   H2O + NAD+ + Xanthine → H+ + NADH + Urate  (cytosol)
   Genes: A1YY_RS21875 or (A1YY_RS08880 and A1YY_RS08870 and A1YY_RS08875)

11. Purine-Nucleoside Phosphorylase (Guanosine), EC 2.4.2.1, 2.4.2.15
   Guanosine + phosphate ⇌ Guanine + alpha-D-Ribose 1-phosphate  (cytosol)
   Genes: A1YY_RS01330 or A1YY_RS11280 or (WP_000224879.1 or WP_000283882.1)

12. Purine nucleoside:orthophosphate ribosyltransferase
   Nebularine + phosphate ⇌ Purine + alpha-D-Ribose 1-phosphate  (cytosol)
   Genes: WP_000283882.1 or WP_000224879.1

13. adenosine hydrolase, EC 3.2.2.8
   Adenosine + H2O → Adenine + D-ribose  (cytosol)
   Genes: A1YY_RS12420 or A1YY_RS01080

14. allantoinase, EC 3.5.2.5
   Allantoin + H2O → allantoate + H+  (cytosol)
   Genes: A1YY_RS20720

15. 5-Nucleotidase (IMP), EC 3.1.3.5, 3.1.3.99
   H2O + IMP → Inosine + phosphate  (cytosol)
   Genes: A1YY_RS20900

16. ureidoglycolate dehydrogenase, EC 1.1.1.154
   NAD+ + (-)-Ureidoglycolate → H+ + NADH + Oxalureate  (cytosol)
   Genes: A1YY_RS20695 or A1YY_RS20695

17. (S)-urdglyc[c]:nad[c]P+ oxidoreductase, EC 1.1.1.154
   NADP+ + (-)-Ureidoglycolate ⇌ H+ + NADPH + Oxalureate  (cytosol)
   Genes: A1YY_RS20695 or A1YY_RS20695

Genes: A1YY_RS20670, A1YY_RS20665, WP_000126528.1, A1YY_RS17865, WP_001599942.1, A1YY_RS15100, A1YY_RS12420, A1YY_RS01080, A1YY_RS20720, WP_001600444.1, A1YY_RS08795, A1YY_RS20900, WP_000283882.1, WP_000224879.1, A1YY_RS01330, A1YY_RS11280, A1YY_RS20695, A1YY_RS00620, A1YY_RS21995, WP_001291990.1, A1YY_RS21875, A1YY_RS08880, A1YY_RS08870, A1YY_RS08875